salinosporamide A biosynthesis in an organism or community that the file does not name
Subsystem of SRR22360815_bin.18 (ParkinsonLab/Chicken_microbiome), a genome-scale metabolic model of an organism or community that the file does not name. It holds 3 reactions and 1 gene.
The model file names no subsystems; reactions are grouped by the subsystem or pathway that their identifiers have in BiGG, VMH, KEGG or MetaCyc, so a group may be only a fragment of its pathway.

1. Deoxyguanosine:orthophosphate ribosyltransferase, EC 2.4.2.2, 2.4.2.4
   Phosphate + Deoxyguanosine <=> deoxyribose-1-phosphate + Guanine  (cytosol)
   Genes: k141_108357_633_1790

2. deoxyuridine:orthophosphate 2-deoxy-D-ribosyltransferase, EC 2.4.2.2, 2.4.2.4
   Phosphate + Deoxyuridine <=> deoxyribose-1-phosphate + Uracil  (cytosol)
   Genes: k141_108357_633_1790

3. Deoxyinosine:orthophosphate ribosyltransferase, EC 2.4.2.2, 2.4.2.4
   Phosphate + Deoxyinosine <=> deoxyribose-1-phosphate + HYXN  (cytosol)
   Genes: k141_108357_633_1790